Pathway: Pantothenate and CoA biosynthesis - Dietzia sp. DQ12-45-1b
KEGG pathway did00770
Organism: Dietzia sp. DQ12-45-1b (Prokaryotes > Bacteria > Actinomycetota > Dietzia)
The steps and any description are KEGG's general ones. This genome's genes are matched to them by orthology.
Only part of this genome's gene assignments is listed here.
Class: Metabolism > Metabolism of cofactors and vitamins

## Reactions
- CoA + Apo-[acyl-carrier protein] => Acyl-carrier protein + Adenosine 3',5'-bisphosphate. CoA + Apo-[acyl-carrier protein] <=> Adenosine 3',5'-bisphosphate + Acyl-carrier protein (R01625, EC 2.7.8.7). Catalysed by enterobactin synthetase component D / holo-[acyl-carrier protein] synthase: GJR88_02840.
- Pyruvate => (S)-2-Acetolactate. (S)-2-Acetolactate + CO2 <=> 2 Pyruvate (R00226, EC 2.2.1.6). Catalysed by acetolactate synthase I/II/III large subunit: GJR88_03006.

## Modules complete in this genome
- Valine/isoleucine biosynthesis, pyruvate => valine / 2-oxobutanoate => isoleucine (M00019)
